Exchange and demand reactions in Lactiplantibacillus plantarum
Subsystem of Lactobacillus plantarum strain P22 (Tjmoutinho/Lactobacillus), a genome-scale metabolic model of Lactiplantibacillus plantarum. It holds 101 reactions.

Boundary reactions, extracellular, both ways: H+; L-methionine R-oxide; Pb; Glycine; L-alanylglycine; ala-L-Thr-L; ala-L-glu-L; Salicin; Cd2+; GLUM; D-Fructose; Glycerol-3-phosphate; H2O; L-Glutamate; Na+; Cu2+; L-Arabinose; D-Mannitol; Cys-Gly; GLCN; NH3; Fe2+; Maltose; Glycerol; Gly-Met; Phosphate; L-Methionine; Choline sulfate; Zn2+; Choline; ala-L-asp-L; Sucrose; Dulcose; Gly-Phe; D-Serine; L-Serine; Xylose; Ferrichrome; D-Methionine; N-Acetyl-D-glucosamine; Butyro-betaine; Gly-Cys; Ursin; XAN; Gly-Gln; Allantoin; Riboflavin; Sorbitol; D-Alanine; Galactose; L-Malate; 2-Oxoglutarate; Cytosine; Mg; D-Mannose; Thiamin; L-Lactate; L-Lysine; BET; Gly-Tyr; fe3; Mn2+; Co2+; ARSENOBETAINE; L-Methionine S-oxide; Hg2+; Ala-Leu; gly-asp-L; D-Glucose; TRHL; D-Ribose; HYXN; crotonobetaine; gly-pro-L; Gly-Leu; BIOT; O2; gly-glu-L; Ala-Gln; Uracil; L-Glutamine; met-L-ala-L; gly-asn-L; K+; Ala-His; CELB; CO2; L-Valine; PAN; Ca2+; Cl-; Folate; Spermidine; Lanosterol; Sulfate; L-Isoleucine; Menaquinone 7; Heme; ocdca; Nicotinamide ribonucleotide.
Boundary reactions, cytosol, both ways: Biomass.